Lipopolysaccharide Biosynthesis / Recycling in an organism or community that the file does not name
Subsystem of Hpylori_iIT341.v1 (cnapy-org/metabolic-pathway-maps), a genome-scale metabolic model of an organism or community that the file does not name. It holds 7 reactions.
The model file names no subsystems; reactions are grouped by the subsystem or pathway that their identifiers have in BiGG, VMH, KEGG or MetaCyc, so a group may be only a fragment of its pathway.

1. sedoheptulose 7-phosphate isomerase, EC 5.3.1.28
   Sedoheptulose 7-phosphate -> D-Glycero-D-manno-heptose 7-phosphate  (cytosol)

2. D-glycero-D-manno-heptose 7-phosphate kinase
   ATP + D-Glycero-D-manno-heptose 7-phosphate -> ADP + D-Glycero-D-manno-heptose 1,7-bisphosphate + H+  (cytosol)

3. D-glycero-D-manno-heptose 1,7-bisphosphate phosphatase
   D-Glycero-D-manno-heptose 1,7-bisphosphate + H2O -> D-Glycero-D-manno-heptose 1-phosphate + Phosphate  (cytosol)

4. D-glycero-D-manno-hepose 1-phosphate adenyltransferase, EC 2.7.7.70
   ATP + D-Glycero-D-manno-heptose 1-phosphate + H+ -> ADP-D-glycero-D-manno-heptose + Diphosphate  (cytosol)

5. ADP-D-glycero-D-manno-heptose epimerase, EC 5.1.3.20
   ADP-D-glycero-D-manno-heptose -> ADP-L-glycero-D-manno-heptose  (cytosol)

6. _3-deoxy -D-manno-octulosonic -acid 8-phosphate synthase, EC 2.5.1.55
   D-Arabinose 5-phosphate + H2O + Phosphoenolpyruvate -> 3-Deoxy-D-manno-octulosonate 8-phosphate + Phosphate  (cytosol)

7. _3-deoxy-manno-octulosonate-8-phosphatase, EC 3.1.3.45
   H2O + 3-Deoxy-D-manno-octulosonate 8-phosphate -> 3-Deoxy-D-manno-2-octulosonate + Phosphate  (cytosol)